trehalose degradation V in an organism or community that the file does not name
Subsystem of filtered-Reactions.tbl (DriesClose/Validation-PaRMMoSaHN), a genome-scale metabolic model of an organism or community that the file does not name. It holds 8 reactions and 3 genes.

1. ATP:D-glucose 6-phosphotransferase (rxn00216_c0), EC 2.7.1.1, 2.7.1.2
   D-Glucose + ATP => H+ + ADP + D-glucose-6-phosphate  (cytosol)
   Genes: NOEMGP_13210

2. alpha-D-Glucose 1-phosphate 1,6-phosphomutase (rxn00704_c0), EC 5.4.2.2, 2.7.5.1
   Glucose-1-phosphate <=> D-glucose-6-phosphate  (cytosol)
   Genes: NOEMGP_10765

3. D-Ribose 1,5-phosphomutase (rxn00778_c0), EC 5.4.2.7, 2.7.5.6
   Ribose 1-phosphate <=> ribose-5-phosphate  (cytosol)
   Genes: NOEMGP_05600 or NOEMGP_10765

4. ATP:beta-D-glucose 6-phosphotransferase (rxn01169_c0), EC 2.7.1.1, 2.7.1.2
   ATP + beta-D-Glucose => H+ + ADP + beta-D-Glucose 6-phosphate  (cytosol)
   Genes: NOEMGP_13210

5. alpha-D-glucose 1,6-phosphomutase (rxn12204_c0), EC 5.4.2.2, 2.7.5.1
   Glucose-1-phosphate <=> beta-D-Glucose 6-phosphate  (cytosol)
   Genes: NOEMGP_10765

6. alpha-D-Hexose 1-phosphate 1,6-phosphomutase (rxn02379_c0), EC 5.4.2.2, 2.7.5.1
   alpha-D-Hexose 1-phosphate <=> alpha-D-Hexose 6-phosphate  (cytosol)
   Genes: NOEMGP_10765

7. D-Ribose 1,5-phosphomutase (rxn15115_c0), EC 5.4.2.7, 2.7.5.6
   Ribose 1-phosphate <=> alpha-D-Ribose 5-phosphate  (cytosol)
   Genes: NOEMGP_05600 or NOEMGP_10765

8. ATP:alpha-D-glucose 6-phosphotransferase (rxn15249_c0), EC 2.7.1.1, 2.7.1.2
   ATP + ALPHA-D-GLUCOSE => H+ + ADP + 6-O-phosphonato-alpha-D-glucopyranose  (cytosol)
   Genes: NOEMGP_13210

Genes: NOEMGP_13210, NOEMGP_10765, NOEMGP_05600